tarmodel_spmobe4 (hongzhonglu/AlphaGEM): Glycerophospholipid metabolism (part 2 of 2)
Organism: an organism or community that the file does not name
227 reactions and 33 genes.

116. PC phospholipase B (1-18:1, 2-18:1), ER membrane (r_3029), EC 3.1.1.5
   H2O + phosphatidylcholine (1-18:1, 2-18:1) => H+ + oleate + 1-acylglycerophosphocholine (18:1)  (erm)
   Genes: Q9USJ4
   Evidence: PMID 22345606

117. cholinephosphotransferase (1-16:0, 2-16:1), ER membrane (r_2528), EC 2.7.8.1, 2.7.8.2
   diglyceride (1-16:0, 2-16:1) + CDP-choline => H+ + CMP + phosphatidylcholine (1-16:0, 2-16:1)  (erm)
   Genes: O13901
   Evidence: PMID 22345606

118. cholinephosphotransferase (1-16:1, 2-16:1), ER membrane (r_2529), EC 2.7.8.1, 2.7.8.2
   diglyceride (1-16:1, 2-16:1) + CDP-choline => H+ + CMP + phosphatidylcholine (1-16:1, 2-16:1)  (erm)
   Genes: O13901
   Evidence: PMID 22345606

119. cholinephosphotransferase (1-18:0, 2-16:1), ER membrane (r_2530), EC 2.7.8.1, 2.7.8.2
   diglyceride (1-18:0, 2-16:1) + CDP-choline => H+ + CMP + phosphatidylcholine (1-18:0, 2-16:1)  (erm)
   Genes: O13901
   Evidence: PMID 22345606

120. cholinephosphotransferase (1-18:1, 2-16:1), ER membrane (r_2531), EC 2.7.8.1, 2.7.8.2
   diglyceride (1-18:1, 2-16:1) + CDP-choline => H+ + CMP + phosphatidylcholine (1-18:1, 2-16:1)  (erm)
   Genes: O13901
   Evidence: PMID 22345606

121. cholinephosphotransferase (1-16:0, 2-18:1), ER membrane (r_2532), EC 2.7.8.1, 2.7.8.2
   diglyceride (1-16:0, 2-18:1) + CDP-choline => H+ + CMP + phosphatidylcholine (1-16:0, 2-18:1)  (erm)
   Genes: O13901
   Evidence: PMID 22345606

122. cholinephosphotransferase (1-16:1, 2-18:1), ER membrane (r_2533), EC 2.7.8.1, 2.7.8.2
   diglyceride (1-16:1, 2-18:1) + CDP-choline => H+ + CMP + phosphatidylcholine (1-16:1, 2-18:1)  (erm)
   Genes: O13901
   Evidence: PMID 22345606

123. cholinephosphotransferase (1-18:0, 2-18:1), ER membrane (r_2534), EC 2.7.8.1, 2.7.8.2
   diglyceride (1-18:0, 2-18:1) + CDP-choline => H+ + CMP + phosphatidylcholine (1-18:0, 2-18:1)  (erm)
   Genes: O13901
   Evidence: PMID 22345606

124. cholinephosphotransferase (1-18:1, 2-18:1), ER membrane (r_2535), EC 2.7.8.1, 2.7.8.2
   diglyceride (1-18:1, 2-18:1) + CDP-choline => H+ + CMP + phosphatidylcholine (1-18:1, 2-18:1)  (erm)
   Genes: O13901
   Evidence: PMID 22345606

125. CL (1-16:0, 2-16:1, 3-16:0, 4-16:1) phospholipase (1-position), mitochondrial membrane (r_2584), EC 3.5.1.-
   H2O + cardiolipin (1-16:0, 2-16:1, 3-16:0, 4-16:1) => H+ + monolysocardiolipin (2-16:1, 3-16:0, 4-16:1) + palmitate  (mitochondrial membrane)
   Genes: P87056 or O14249
   Evidence: PMID 22345606

126. CL (1-16:0, 2-16:1, 3-16:1, 4-16:1) phospholipase (1-position), mitochondrial membrane (r_2585), EC 3.5.1.-
   H2O + cardiolipin (1-16:0, 2-16:1, 3-16:1, 4-16:1) => H+ + palmitate + monolysocardiolipin (2-16:1, 3-16:1, 4-16:1)  (mitochondrial membrane)
   Genes: P87056 or O14249
   Evidence: PMID 22345606

127. CL (1-16:0, 2-16:1, 3-18:0, 4-16:1) phospholipase (1-position), mitochondrial membrane (r_2586), EC 3.5.1.-
   H2O + cardiolipin (1-16:0, 2-16:1, 3-18:0, 4-16:1) => H+ + palmitate + monolysocardiolipin (2-16:1, 3-18:0, 4-16:1)  (mitochondrial membrane)
   Genes: P87056 or O14249
   Evidence: PMID 22345606

128. CL (1-16:0, 2-16:1, 3-18:1, 4-16:1) phospholipase (1-position), mitochondrial membrane (r_2587), EC 3.5.1.-
   H2O + cardiolipin (1-16:0, 2-16:1, 3-18:1, 4-16:1) => H+ + palmitate + monolysocardiolipin (2-16:1, 3-18:1, 4-16:1)  (mitochondrial membrane)
   Genes: P87056 or O14249
   Evidence: PMID 22345606

129. CL (1-16:0, 2-16:1, 3-16:0, 4-18:1) phospholipase (1-position), mitochondrial membrane (r_2588), EC 3.5.1.-
   H2O + cardiolipin (1-16:0, 2-16:1, 3-16:0, 4-18:1) => H+ + palmitate + monolysocardiolipin (2-16:1, 3-16:0, 4-18:1)  (mitochondrial membrane)
   Genes: P87056 or O14249
   Evidence: PMID 22345606

130. CL (1-16:0, 2-16:1, 3-16:1, 4-18:1) phospholipase (1-position), mitochondrial membrane (r_2589), EC 3.5.1.-
   H2O + cardiolipin (1-16:0, 2-16:1, 3-16:1, 4-18:1) => H+ + palmitate + monolysocardiolipin (2-16:1, 3-16:1, 4-18:1)  (mitochondrial membrane)
   Genes: P87056 or O14249
   Evidence: PMID 22345606

131. CL (1-18:0, 2-16:1, 3-16:0, 4-16:1) phospholipase (1-position), mitochondrial membrane (r_2590), EC 3.5.1.-
   H2O + cardiolipin (1-18:0, 2-16:1, 3-16:0, 4-16:1) => H+ + monolysocardiolipin (2-16:1, 3-16:0, 4-16:1) + stearate  (mitochondrial membrane)
   Genes: P87056 or O14249
   Evidence: PMID 22345606

132. CL (1-18:0, 2-16:1, 3-16:1, 4-16:1) phospholipase (1-position), mitochondrial membrane (r_2591), EC 3.5.1.-
   H2O + cardiolipin (1-18:0, 2-16:1, 3-16:1, 4-16:1) => H+ + monolysocardiolipin (2-16:1, 3-16:1, 4-16:1) + stearate  (mitochondrial membrane)
   Genes: P87056 or O14249
   Evidence: PMID 22345606

133. CL (1-18:0, 2-16:1, 3-18:0, 4-16:1) phospholipase (1-position), mitochondrial membrane (r_2592), EC 3.5.1.-
   H2O + cardiolipin (1-18:0, 2-16:1, 3-18:0, 4-16:1) => H+ + monolysocardiolipin (2-16:1, 3-18:0, 4-16:1) + stearate  (mitochondrial membrane)
   Genes: P87056 or O14249
   Evidence: PMID 22345606

134. CL (1-18:0, 2-16:1, 3-18:1, 4-16:1) phospholipase (1-position), mitochondrial membrane (r_2593), EC 3.5.1.-
   H2O + cardiolipin (1-18:0, 2-16:1, 3-18:1, 4-16:1) => H+ + monolysocardiolipin (2-16:1, 3-18:1, 4-16:1) + stearate  (mitochondrial membrane)
   Genes: P87056 or O14249
   Evidence: PMID 22345606

135. CL (1-18:0, 2-16:1, 3-16:0, 4-18:1) phospholipase (1-position), mitochondrial membrane (r_2594), EC 3.5.1.-
   H2O + cardiolipin (1-18:0, 2-16:1, 3-16:0, 4-18:1) => H+ + monolysocardiolipin (2-16:1, 3-16:0, 4-18:1) + stearate  (mitochondrial membrane)
   Genes: P87056 or O14249
   Evidence: PMID 22345606

136. CL (1-18:0, 2-16:1, 3-16:1, 4-18:1) phospholipase (1-position), mitochondrial membrane (r_2595), EC 3.5.1.-
   H2O + cardiolipin (1-18:0, 2-16:1, 3-16:1, 4-18:1) => H+ + monolysocardiolipin (2-16:1, 3-16:1, 4-18:1) + stearate  (mitochondrial membrane)
   Genes: P87056 or O14249
   Evidence: PMID 22345606

137. CL (1-16:0, 2-18:1, 3-16:0, 4-16:1) phospholipase (1-position), mitochondrial membrane (r_2596), EC 3.5.1.-
   H2O + cardiolipin (1-16:0, 2-18:1, 3-16:0, 4-16:1) => H+ + palmitate + monolysocardiolipin (2-18:1, 3-16:0, 4-16:1)  (mitochondrial membrane)
   Genes: P87056 or O14249
   Evidence: PMID 22345606

138. CL (1-16:0, 2-18:1, 3-16:1, 4-16:1) phospholipase (1-position), mitochondrial membrane (r_2597), EC 3.5.1.-
   H2O + cardiolipin (1-16:0, 2-18:1, 3-16:1, 4-16:1) => H+ + palmitate + monolysocardiolipin (2-18:1, 3-16:1, 4-16:1)  (mitochondrial membrane)
   Genes: P87056 or O14249
   Evidence: PMID 22345606

139. CL (1-16:0, 2-18:1, 3-18:0, 4-16:1) phospholipase (1-position), mitochondrial membrane (r_2598), EC 3.5.1.-
   H2O + cardiolipin (1-16:0, 2-18:1, 3-18:0, 4-16:1) => H+ + palmitate + monolysocardiolipin (2-18:1, 3-18:0, 4-16:1)  (mitochondrial membrane)
   Genes: P87056 or O14249
   Evidence: PMID 22345606

140. CL (1-16:0, 2-18:1, 3-18:1, 4-16:1) phospholipase (1-position), mitochondrial membrane (r_2599), EC 3.5.1.-
   H2O + cardiolipin (1-16:0, 2-18:1, 3-18:1, 4-16:1) => H+ + palmitate + monolysocardiolipin (2-18:1, 3-18:1, 4-16:1)  (mitochondrial membrane)
   Genes: P87056 or O14249
   Evidence: PMID 22345606

141. CL (1-16:0, 2-18:1, 3-16:0, 4-18:1) phospholipase (1-position), mitochondrial membrane (r_2600), EC 3.5.1.-
   H2O + cardiolipin (1-16:0, 2-18:1, 3-16:0, 4-18:1) => H+ + palmitate + monolysocardiolipin (2-18:1, 3-16:0, 4-18:1)  (mitochondrial membrane)
   Genes: P87056 or O14249
   Evidence: PMID 22345606

142. CL (1-16:0, 2-18:1, 3-16:1, 4-18:1) phospholipase (1-position), mitochondrial membrane (r_2601), EC 3.5.1.-
   H2O + cardiolipin (1-16:0, 2-18:1, 3-16:1, 4-18:1) => H+ + palmitate + monolysocardiolipin (2-18:1, 3-16:1, 4-18:1)  (mitochondrial membrane)
   Genes: P87056 or O14249
   Evidence: PMID 22345606

143. CL (1-16:0, 2-16:1, 3-16:0, 4-16:1) phospholipase (3-position), mitochondrial membrane (r_2602), EC 3.5.1.-
   H2O + cardiolipin (1-16:0, 2-16:1, 3-16:0, 4-16:1) => H+ + palmitate + monolysocardiolipin (1-16:0, 2-16:1, 4-16:1)  (mitochondrial membrane)
   Genes: P87056 or O14249
   Evidence: PMID 22345606

144. CL (1-16:0, 2-16:1, 3-18:0, 4-16:1) phospholipase (3-position), mitochondrial membrane (r_2603), EC 3.5.1.-
   H2O + cardiolipin (1-16:0, 2-16:1, 3-18:0, 4-16:1) => H+ + stearate + monolysocardiolipin (1-16:0, 2-16:1, 4-16:1)  (mitochondrial membrane)
   Genes: P87056 or O14249
   Evidence: PMID 22345606

145. CL (1-16:0, 2-16:1, 3-16:0, 4-18:1) phospholipase (3-position), mitochondrial membrane (r_2604), EC 3.5.1.-
   H2O + cardiolipin (1-16:0, 2-16:1, 3-16:0, 4-18:1) => H+ + palmitate + monolysocardiolipin (1-16:0, 2-16:1, 4-18:1)  (mitochondrial membrane)
   Genes: P87056 or O14249
   Evidence: PMID 22345606

146. CL (1-16:1, 2-16:1, 3-16:0, 4-16:1) phospholipase (3-position), mitochondrial membrane (r_2605), EC 3.5.1.-
   H2O + cardiolipin (1-16:1, 2-16:1, 3-16:0, 4-16:1) => H+ + palmitate + monolysocardiolipin (1-16:1, 2-16:1, 4-16:1)  (mitochondrial membrane)
   Genes: P87056 or O14249
   Evidence: PMID 22345606

147. CL (1-16:1, 2-16:1, 3-18:0, 4-16:1) phospholipase (3-position), mitochondrial membrane (r_2606), EC 3.5.1.-
   H2O + cardiolipin (1-16:1, 2-16:1, 3-18:0, 4-16:1) => H+ + stearate + monolysocardiolipin (1-16:1, 2-16:1, 4-16:1)  (mitochondrial membrane)
   Genes: P87056 or O14249
   Evidence: PMID 22345606

148. CL (1-16:1, 2-16:1, 3-16:0, 4-18:1) phospholipase (3-position), mitochondrial membrane (r_2607), EC 3.5.1.-
   H2O + cardiolipin (1-16:1, 2-16:1, 3-16:0, 4-18:1) => H+ + palmitate + monolysocardiolipin (1-16:1, 2-16:1, 4-18:1)  (mitochondrial membrane)
   Genes: P87056 or O14249
   Evidence: PMID 22345606

149. CL (1-18:0, 2-16:1, 3-16:0, 4-16:1) phospholipase (3-position), mitochondrial membrane (r_2608), EC 3.5.1.-
   H2O + cardiolipin (1-18:0, 2-16:1, 3-16:0, 4-16:1) => H+ + palmitate + monolysocardiolipin (1-18:0, 2-16:1, 4-16:1)  (mitochondrial membrane)
   Genes: P87056 or O14249
   Evidence: PMID 22345606

150. CL (1-18:0, 2-16:1, 3-18:0, 4-16:1) phospholipase (3-position), mitochondrial membrane (r_2609), EC 3.5.1.-
   H2O + cardiolipin (1-18:0, 2-16:1, 3-18:0, 4-16:1) => H+ + stearate + monolysocardiolipin (1-18:0, 2-16:1, 4-16:1)  (mitochondrial membrane)
   Genes: P87056 or O14249
   Evidence: PMID 22345606

151. CL (1-18:0, 2-16:1, 3-16:0, 4-18:1) phospholipase (3-position), mitochondrial membrane (r_2610), EC 3.5.1.-
   H2O + cardiolipin (1-18:0, 2-16:1, 3-16:0, 4-18:1) => H+ + palmitate + monolysocardiolipin (1-18:0, 2-16:1, 4-18:1)  (mitochondrial membrane)
   Genes: P87056 or O14249
   Evidence: PMID 22345606

152. CL (1-18:1, 2-16:1, 3-16:0, 4-16:1) phospholipase (3-position), mitochondrial membrane (r_2611), EC 3.5.1.-
   H2O + cardiolipin (1-18:1, 2-16:1, 3-16:0, 4-16:1) => H+ + palmitate + monolysocardiolipin (1-18:1, 2-16:1, 4-16:1)  (mitochondrial membrane)
   Genes: P87056 or O14249
   Evidence: PMID 22345606

153. CL (1-18:1, 2-16:1, 3-18:0, 4-16:1) phospholipase (3-position), mitochondrial membrane (r_2612), EC 3.5.1.-
   H2O + cardiolipin (1-18:1, 2-16:1, 3-18:0, 4-16:1) => H+ + stearate + monolysocardiolipin (1-18:1, 2-16:1, 4-16:1)  (mitochondrial membrane)
   Genes: P87056 or O14249
   Evidence: PMID 22345606

154. CL (1-18:1, 2-16:1, 3-16:0, 4-18:1) phospholipase (3-position), mitochondrial membrane (r_2613), EC 3.5.1.-
   H2O + cardiolipin (1-18:1, 2-16:1, 3-16:0, 4-18:1) => H+ + palmitate + monolysocardiolipin (1-18:1, 2-16:1, 4-18:1)  (mitochondrial membrane)
   Genes: P87056 or O14249
   Evidence: PMID 22345606

155. CL (1-16:0, 2-18:1, 3-16:0, 4-16:1) phospholipase (3-position), mitochondrial membrane (r_2614), EC 3.5.1.-
   H2O + cardiolipin (1-16:0, 2-18:1, 3-16:0, 4-16:1) => H+ + palmitate + monolysocardiolipin (1-16:0, 2-18:1, 4-16:1)  (mitochondrial membrane)
   Genes: P87056 or O14249
   Evidence: PMID 22345606

156. CL (1-16:0, 2-18:1, 3-18:0, 4-16:1) phospholipase (3-position), mitochondrial membrane (r_2615), EC 3.5.1.-
   H2O + cardiolipin (1-16:0, 2-18:1, 3-18:0, 4-16:1) => H+ + stearate + monolysocardiolipin (1-16:0, 2-18:1, 4-16:1)  (mitochondrial membrane)
   Genes: P87056 or O14249
   Evidence: PMID 22345606

157. CL (1-16:0, 2-18:1, 3-16:0, 4-18:1) phospholipase (3-position), mitochondrial membrane (r_2616), EC 3.5.1.-
   H2O + cardiolipin (1-16:0, 2-18:1, 3-16:0, 4-18:1) => H+ + palmitate + monolysocardiolipin (1-16:0, 2-18:1, 4-18:1)  (mitochondrial membrane)
   Genes: P87056 or O14249
   Evidence: PMID 22345606

158. CL (1-16:1, 2-18:1, 3-16:0, 4-16:1) phospholipase (3-position), mitochondrial membrane (r_2617), EC 3.5.1.-
   H2O + cardiolipin (1-16:1, 2-18:1, 3-16:0, 4-16:1) => H+ + palmitate + monolysocardiolipin (1-16:1, 2-18:1, 4-16:1)  (mitochondrial membrane)
   Genes: P87056 or O14249
   Evidence: PMID 22345606

159. CL (1-16:1, 2-18:1, 3-18:0, 4-16:1) phospholipase (3-position), mitochondrial membrane (r_2618), EC 3.5.1.-
   H2O + cardiolipin (1-16:1, 2-18:1, 3-18:0, 4-16:1) => H+ + stearate + monolysocardiolipin (1-16:1, 2-18:1, 4-16:1)  (mitochondrial membrane)
   Genes: P87056 or O14249
   Evidence: PMID 22345606

160. CL (1-16:1, 2-18:1, 3-16:0, 4-18:1) phospholipase (3-position), mitochondrial membrane (r_2619), EC 3.5.1.-
   H2O + cardiolipin (1-16:1, 2-18:1, 3-16:0, 4-18:1) => H+ + palmitate + monolysocardiolipin (1-16:1, 2-18:1, 4-18:1)  (mitochondrial membrane)
   Genes: P87056 or O14249
   Evidence: PMID 22345606

161. lysoPC acyltransferase (1-16:0, 2-16:1), mitochondrial membrane (r_2812)
   1-acylglycerophosphocholine (16:0) + palmitoleoyl-CoA(4-) => phosphatidylcholine (1-16:0, 2-16:1) + CoA  (mitochondrial membrane)

162. lysoPC acyltransferase (1-16:0, 2-18:1), mitochondrial membrane (r_2813)
   1-acylglycerophosphocholine (16:0) + oleoyl-CoA => phosphatidylcholine (1-16:0, 2-18:1) + CoA  (mitochondrial membrane)

163. lysoPC acyltransferase (1-16:1, 2-16:1), mitochondrial membrane (r_2814)
   1-acylglycerophosphocholine (16:1) + palmitoleoyl-CoA(4-) => phosphatidylcholine (1-16:1, 2-16:1) + CoA  (mitochondrial membrane)

164. lysoPC acyltransferase (1-16:1, 2-18:1), mitochondrial membrane (r_2815)
   1-acylglycerophosphocholine (16:1) + oleoyl-CoA => phosphatidylcholine (1-16:1, 2-18:1) + CoA  (mitochondrial membrane)

165. lysoPC acyltransferase (1-18:0, 2-16:1), mitochondrial membrane (r_2816)
   1-acylglycerophosphocholine (18:0) + palmitoleoyl-CoA(4-) => phosphatidylcholine (1-18:0, 2-16:1) + CoA  (mitochondrial membrane)

166. lysoPC acyltransferase (1-18:0, 2-18:1), mitochondrial membrane (r_2817)
   1-acylglycerophosphocholine (18:0) + oleoyl-CoA => phosphatidylcholine (1-18:0, 2-18:1) + CoA  (mitochondrial membrane)

167. lysoPC acyltransferase (1-18:1, 2-16:1), mitochondrial membrane (r_2818)
   1-acylglycerophosphocholine (18:1) + palmitoleoyl-CoA(4-) => phosphatidylcholine (1-18:1, 2-16:1) + CoA  (mitochondrial membrane)

168. lysoPC acyltransferase (1-18:1, 2-18:1), mitochondrial membrane (r_2819)
   1-acylglycerophosphocholine (18:1) + oleoyl-CoA => phosphatidylcholine (1-18:1, 2-18:1) + CoA  (mitochondrial membrane)

169. PC phospholipase B (1-16:0, 2-16:1), cell envelope (r_3034), EC 3.1.1.5
   phosphatidylcholine (1-16:0, 2-16:1) + H2O => H+ + 1-acylglycerophosphocholine (16:0) + palmitoleate  (ce)
   Genes: P0CU02 or P0CU03 or P78854 or Q9UTH5 or Q9Y7N6 or O13857
   Evidence: PMID 22345606

170. LPC phospholipase B (16:0), cell envelope (r_3042), EC 3.1.1.5
   H2O + 1-acylglycerophosphocholine (16:0) => H+ + sn-glycero-3-phosphocholine + palmitate  (ce)
   Genes: P0CU02 or P0CU03 or P78854 or Q9UTH5 or Q9Y7N6 or O13857
   Evidence: PMID 22345606

171. PC phospholipase B (1-16:1, 2-16:1), cell envelope (r_3035), EC 3.1.1.5
   H2O + phosphatidylcholine (1-16:1, 2-16:1) => H+ + palmitoleate + 1-acylglycerophosphocholine (16:1)  (ce)
   Genes: P0CU02 or P0CU03 or P78854 or Q9UTH5 or Q9Y7N6 or O13857
   Evidence: PMID 22345606

172. LPC phospholipase B (16:1), cell envelope (r_3043), EC 3.1.1.5
   H2O + 1-acylglycerophosphocholine (16:1) => H+ + sn-glycero-3-phosphocholine + palmitoleate  (ce)
   Genes: P0CU02 or P0CU03 or P78854 or Q9UTH5 or Q9Y7N6 or O13857
   Evidence: PMID 22345606

173. PC phospholipase B (1-18:0, 2-16:1), cell envelope (r_3036), EC 3.1.1.5
   H2O + phosphatidylcholine (1-18:0, 2-16:1) => H+ + palmitoleate + 1-acylglycerophosphocholine (18:0)  (ce)
   Genes: P0CU02 or P0CU03 or P78854 or Q9UTH5 or Q9Y7N6 or O13857
   Evidence: PMID 22345606

174. LPC phospholipase B (18:0), cell envelope (r_3044), EC 3.1.1.5
   H2O + 1-acylglycerophosphocholine (18:0) => H+ + sn-glycero-3-phosphocholine + stearate  (ce)
   Genes: P0CU02 or P0CU03 or P78854 or Q9UTH5 or Q9Y7N6 or O13857
   Evidence: PMID 22345606

175. PC phospholipase B (1-18:1, 2-16:1), cell envelope (r_3037), EC 3.1.1.5
   H2O + phosphatidylcholine (1-18:1, 2-16:1) => H+ + palmitoleate + 1-acylglycerophosphocholine (18:1)  (ce)
   Genes: P0CU02 or P0CU03 or P78854 or Q9UTH5 or Q9Y7N6 or O13857
   Evidence: PMID 22345606

176. LPC phospholipase B (18:1), cell envelope (r_3045), EC 3.1.1.5
   H2O + 1-acylglycerophosphocholine (18:1) => H+ + sn-glycero-3-phosphocholine + oleate  (ce)
   Genes: P0CU02 or P0CU03 or P78854 or Q9UTH5 or Q9Y7N6 or O13857
   Evidence: PMID 22345606

177. PC phospholipase B (1-16:0, 2-18:1), cell envelope (r_3038), EC 3.1.1.5
   H2O + phosphatidylcholine (1-16:0, 2-18:1) => H+ + 1-acylglycerophosphocholine (16:0) + oleate  (ce)
   Genes: P0CU02 or P0CU03 or P78854 or Q9UTH5 or Q9Y7N6 or O13857
   Evidence: PMID 22345606

178. PC phospholipase B (1-16:1, 2-18:1), cell envelope (r_3039), EC 3.1.1.5
   H2O + phosphatidylcholine (1-16:1, 2-18:1) => H+ + 1-acylglycerophosphocholine (16:1) + oleate  (ce)
   Genes: P0CU02 or P0CU03 or P78854 or Q9UTH5 or Q9Y7N6 or O13857
   Evidence: PMID 22345606

179. PC phospholipase B (1-18:0, 2-18:1), cell envelope (r_3040), EC 3.1.1.5
   H2O + phosphatidylcholine (1-18:0, 2-18:1) => H+ + 1-acylglycerophosphocholine (18:0) + oleate  (ce)
   Genes: P0CU02 or P0CU03 or P78854 or Q9UTH5 or Q9Y7N6 or O13857
   Evidence: PMID 22345606

180. PC phospholipase B (1-18:1, 2-18:1), cell envelope (r_3041), EC 3.1.1.5
   H2O + phosphatidylcholine (1-18:1, 2-18:1) => H+ + 1-acylglycerophosphocholine (18:1) + oleate  (ce)
   Genes: P0CU02 or P0CU03 or P78854 or Q9UTH5 or Q9Y7N6 or O13857
   Evidence: PMID 22345606

181. PE phospholipase B (1-16:0, 2-16:1), cell envelope (r_3046), EC 3.1.1.5
   H2O + phosphatidylethanolamine (1-16:0, 2-16:1) => H+ + palmitoleate + 1-acylglycerophosphoethanolamine (16:0)  (ce)
   Genes: P0CU02 or P0CU03 or P78854 or Q9UTH5 or Q9Y7N6 or O13857
   Evidence: PMID 22345606

182. LPE phospholipase B (16:0), cell envelope (r_3054), EC 3.1.1.5
   H2O + 1-acylglycerophosphoethanolamine (16:0) => H+ + palmitate + sn-glycero-3-phosphoethanolamine  (ce)
   Genes: P0CU02 or P0CU03 or P78854 or Q9UTH5 or Q9Y7N6 or O13857
   Evidence: PMID 22345606

183. PE phospholipase B (1-16:1, 2-16:1), cell envelope (r_3047), EC 3.1.1.5
   H2O + phosphatidylethanolamine (1-16:1, 2-16:1) => H+ + palmitoleate + 1-acylglycerophosphoethanolamine (16:1)  (ce)
   Genes: P0CU02 or P0CU03 or P78854 or Q9UTH5 or Q9Y7N6 or O13857
   Evidence: PMID 22345606

184. LPE phospholipase B (16:1), cell envelope (r_3055), EC 3.1.1.5
   H2O + 1-acylglycerophosphoethanolamine (16:1) => H+ + palmitoleate + sn-glycero-3-phosphoethanolamine  (ce)
   Genes: P0CU02 or P0CU03 or P78854 or Q9UTH5 or Q9Y7N6 or O13857
   Evidence: PMID 22345606

185. PE phospholipase B (1-18:0, 2-16:1), cell envelope (r_3048), EC 3.1.1.5
   H2O + phosphatidylethanolamine (1-18:0, 2-16:1) => H+ + palmitoleate + 1-acylglycerophosphoethanolamine (18:0)  (ce)
   Genes: P0CU02 or P0CU03 or P78854 or Q9UTH5 or Q9Y7N6 or O13857
   Evidence: PMID 22345606

186. LPE phospholipase B (18:0), cell envelope (r_3056), EC 3.1.1.5
   H2O + 1-acylglycerophosphoethanolamine (18:0) => H+ + stearate + sn-glycero-3-phosphoethanolamine  (ce)
   Genes: P0CU02 or P0CU03 or P78854 or Q9UTH5 or Q9Y7N6 or O13857
   Evidence: PMID 22345606

187. PE phospholipase B (1-18:1, 2-16:1), cell envelope (r_3049), EC 3.1.1.5
   H2O + phosphatidylethanolamine (1-18:1, 2-16:1) => H+ + palmitoleate + 1-acylglycerophosphoethanolamine (18:1)  (ce)
   Genes: P0CU02 or P0CU03 or P78854 or Q9UTH5 or Q9Y7N6 or O13857
   Evidence: PMID 22345606

188. LPE phospholipase B (18:1), cell envelope (r_3057), EC 3.1.1.5
   H2O + 1-acylglycerophosphoethanolamine (18:1) => H+ + oleate + sn-glycero-3-phosphoethanolamine  (ce)
   Genes: P0CU02 or P0CU03 or P78854 or Q9UTH5 or Q9Y7N6 or O13857
   Evidence: PMID 22345606

189. PE phospholipase B (1-16:0, 2-18:1), cell envelope (r_3050), EC 3.1.1.5
   H2O + phosphatidylethanolamine (1-16:0, 2-18:1) => H+ + oleate + 1-acylglycerophosphoethanolamine (16:0)  (ce)
   Genes: P0CU02 or P0CU03 or P78854 or Q9UTH5 or Q9Y7N6 or O13857
   Evidence: PMID 22345606

190. PE phospholipase B (1-16:1, 2-18:1), cell envelope (r_3051), EC 3.1.1.5
   H2O + phosphatidylethanolamine (1-16:1, 2-18:1) => H+ + oleate + 1-acylglycerophosphoethanolamine (16:1)  (ce)
   Genes: P0CU02 or P0CU03 or P78854 or Q9UTH5 or Q9Y7N6 or O13857
   Evidence: PMID 22345606

191. PE phospholipase B (1-18:0, 2-18:1), cell envelope (r_3052), EC 3.1.1.5
   H2O + phosphatidylethanolamine (1-18:0, 2-18:1) => H+ + oleate + 1-acylglycerophosphoethanolamine (18:0)  (ce)
   Genes: P0CU02 or P0CU03 or P78854 or Q9UTH5 or Q9Y7N6 or O13857
   Evidence: PMID 22345606

192. PE phospholipase B (1-18:1, 2-18:1), cell envelope (r_3053), EC 3.1.1.5
   H2O + phosphatidylethanolamine (1-18:1, 2-18:1) => H+ + oleate + 1-acylglycerophosphoethanolamine (18:1)  (ce)
   Genes: P0CU02 or P0CU03 or P78854 or Q9UTH5 or Q9Y7N6 or O13857
   Evidence: PMID 22345606

193. PS phospholipase B (1-16:0, 2-16:1), cell envelope (r_3058), EC 3.1.1.5
   H2O + phosphatidyl-L-serine (1-16:0, 2-16:1) => H+ + palmitoleate + 1-acylglycerophosphoserine (16:0)  (ce)
   Genes: P0CU02 or P0CU03 or P78854 or Q9UTH5 or Q9Y7N6 or O13857
   Evidence: PMID 22345606

194. LPS phospholipase B (16:0), cell envelope (r_3066), EC 3.1.1.5
   H2O + 1-acylglycerophosphoserine (16:0) => H+ + palmitate + sn-glycero-3-phosphoserine  (ce)
   Genes: P0CU02 or P0CU03 or P78854 or Q9UTH5 or Q9Y7N6 or O13857
   Evidence: PMID 22345606

195. PS phospholipase B (1-16:1, 2-16:1), cell envelope (r_3059), EC 3.1.1.5
   H2O + phosphatidyl-L-serine (1-16:1, 2-16:1) => H+ + palmitoleate + 1-acylglycerophosphoserine (16:1)  (ce)
   Genes: P0CU02 or P0CU03 or P78854 or Q9UTH5 or Q9Y7N6 or O13857
   Evidence: PMID 22345606

196. LPS phospholipase B (16:1), cell envelope (r_3067), EC 3.1.1.5
   H2O + 1-acylglycerophosphoserine (16:1) => H+ + palmitoleate + sn-glycero-3-phosphoserine  (ce)
   Genes: P0CU02 or P0CU03 or P78854 or Q9UTH5 or Q9Y7N6 or O13857
   Evidence: PMID 22345606

197. PS phospholipase B (1-18:0, 2-16:1), cell envelope (r_3060), EC 3.1.1.5
   H2O + phosphatidyl-L-serine (1-18:0, 2-16:1) => H+ + palmitoleate + 1-acylglycerophosphoserine (18:0)  (ce)
   Genes: P0CU02 or P0CU03 or P78854 or Q9UTH5 or Q9Y7N6 or O13857
   Evidence: PMID 22345606

198. LPS phospholipase B (18:0), cell envelope (r_3068), EC 3.1.1.5
   H2O + 1-acylglycerophosphoserine (18:0) => H+ + stearate + sn-glycero-3-phosphoserine  (ce)
   Genes: P0CU02 or P0CU03 or P78854 or Q9UTH5 or Q9Y7N6 or O13857
   Evidence: PMID 22345606

199. PS phospholipase B (1-18:1, 2-16:1), cell envelope (r_3061), EC 3.1.1.5
   H2O + phosphatidyl-L-serine (1-18:1, 2-16:1) => H+ + palmitoleate + 1-acylglycerophosphoserine (18:1)  (ce)
   Genes: P0CU02 or P0CU03 or P78854 or Q9UTH5 or Q9Y7N6 or O13857
   Evidence: PMID 22345606

200. LPS phospholipase B (18:1), cell envelope (r_3069), EC 3.1.1.5
   H2O + 1-acylglycerophosphoserine (18:1) => H+ + oleate + sn-glycero-3-phosphoserine  (ce)
   Genes: P0CU02 or P0CU03 or P78854 or Q9UTH5 or Q9Y7N6 or O13857
   Evidence: PMID 22345606

201. PS phospholipase B (1-16:0, 2-18:1), cell envelope (r_3062), EC 3.1.1.5
   H2O + phosphatidyl-L-serine (1-16:0, 2-18:1) => H+ + oleate + 1-acylglycerophosphoserine (16:0)  (ce)
   Genes: P0CU02 or P0CU03 or P78854 or Q9UTH5 or Q9Y7N6 or O13857
   Evidence: PMID 22345606

202. PS phospholipase B (1-16:1, 2-18:1), cell envelope (r_3063), EC 3.1.1.5
   H2O + phosphatidyl-L-serine (1-16:1, 2-18:1) => H+ + oleate + 1-acylglycerophosphoserine (16:1)  (ce)
   Genes: P0CU02 or P0CU03 or P78854 or Q9UTH5 or Q9Y7N6 or O13857
   Evidence: PMID 22345606

203. PS phospholipase B (1-18:0, 2-18:1), cell envelope (r_3064), EC 3.1.1.5
   H2O + phosphatidyl-L-serine (1-18:0, 2-18:1) => H+ + oleate + 1-acylglycerophosphoserine (18:0)  (ce)
   Genes: P0CU02 or P0CU03 or P78854 or Q9UTH5 or Q9Y7N6 or O13857
   Evidence: PMID 22345606

204. PS phospholipase B (1-18:1, 2-18:1), cell envelope (r_3065), EC 3.1.1.5
   H2O + phosphatidyl-L-serine (1-18:1, 2-18:1) => H+ + oleate + 1-acylglycerophosphoserine (18:1)  (ce)
   Genes: P0CU02 or P0CU03 or P78854 or Q9UTH5 or Q9Y7N6 or O13857
   Evidence: PMID 22345606

205. PI phospholipase B (1-16:0, 2-16:1), cell envelope (r_3070), EC 3.1.1.5
   1-phosphatidyl-1D-myo-inositol (1-16:0, 2-16:1) + H2O => H+ + palmitoleate + 1-acylglycerophosphoinositol (16:0)  (ce)
   Genes: P0CU02 or P0CU03 or P78854 or Q9UTH5 or Q9Y7N6 or O13857
   Evidence: PMID 22345606

206. LPI phospholipase B (16:0), cell envelope (r_3078), EC 3.1.1.5
   H2O + 1-acylglycerophosphoinositol (16:0) => 2 H+ + palmitate + 1-(sn-glycero-3-phospho)-1D-myo-inositol  (ce)
   Genes: P0CU02 or P0CU03 or P78854 or Q9UTH5 or Q9Y7N6 or O13857
   Evidence: PMID 22345606
   Note: model.S(600,1752) curated (PR #222)

207. PI phospholipase B (1-16:1, 2-16:1), cell envelope (r_3071), EC 3.1.1.5
   1-phosphatidyl-1D-myo-inositol (1-16:1, 2-16:1) + H2O => H+ + palmitoleate + 1-acylglycerophosphoinositol (16:1)  (ce)
   Genes: P0CU02 or P0CU03 or P78854 or Q9UTH5 or Q9Y7N6 or O13857
   Evidence: PMID 22345606

208. LPI phospholipase B (16:1), cell envelope (r_3079), EC 3.1.1.5
   H2O + 1-acylglycerophosphoinositol (16:1) => 2 H+ + palmitoleate + 1-(sn-glycero-3-phospho)-1D-myo-inositol  (ce)
   Genes: P0CU02 or P0CU03 or P78854 or Q9UTH5 or Q9Y7N6 or O13857
   Evidence: PMID 22345606
   Note: model.S(600,1753) curated (PR #222)

209. PI phospholipase B (1-18:0, 2-16:1), cell envelope (r_3072), EC 3.1.1.5
   1-phosphatidyl-1D-myo-inositol (1-18:0, 2-16:1) + H2O => H+ + palmitoleate + 1-acylglycerophosphoinositol (18:0)  (ce)
   Genes: P0CU02 or P0CU03 or P78854 or Q9UTH5 or Q9Y7N6 or O13857
   Evidence: PMID 22345606

210. LPI phospholipase B (18:0), cell envelope (r_3080), EC 3.1.1.5
   H2O + 1-acylglycerophosphoinositol (18:0) => 2 H+ + stearate + 1-(sn-glycero-3-phospho)-1D-myo-inositol  (ce)
   Genes: P0CU02 or P0CU03 or P78854 or Q9UTH5 or Q9Y7N6 or O13857
   Evidence: PMID 22345606
   Note: model.S(600,1754) curated (PR #222)

211. PI phospholipase B (1-18:1, 2-16:1), cell envelope (r_3073), EC 3.1.1.5
   1-phosphatidyl-1D-myo-inositol (1-18:1, 2-16:1) + H2O => H+ + palmitoleate + 1-acylglycerophosphoinositol (18:1)  (ce)
   Genes: P0CU02 or P0CU03 or P78854 or Q9UTH5 or Q9Y7N6 or O13857
   Evidence: PMID 22345606

212. LPI phospholipase B (18:1), cell envelope (r_3081), EC 3.1.1.5
   H2O + 1-acylglycerophosphoinositol (18:1) => 2 H+ + oleate + 1-(sn-glycero-3-phospho)-1D-myo-inositol  (ce)
   Genes: P0CU02 or P0CU03 or P78854 or Q9UTH5 or Q9Y7N6 or O13857
   Evidence: PMID 22345606
   Note: model.S(600,1755) curated (PR #222)

213. PI phospholipase B (1-16:0, 2-18:1), cell envelope (r_3074), EC 3.1.1.5
   1-phosphatidyl-1D-myo-inositol (1-16:0, 2-18:1) + H2O => H+ + oleate + 1-acylglycerophosphoinositol (16:0)  (ce)
   Genes: P0CU02 or P0CU03 or P78854 or Q9UTH5 or Q9Y7N6 or O13857
   Evidence: PMID 22345606

214. PI phospholipase B (1-16:1, 2-18:1), cell envelope (r_3075), EC 3.1.1.5
   1-phosphatidyl-1D-myo-inositol (1-16:1, 2-18:1) + H2O => H+ + oleate + 1-acylglycerophosphoinositol (16:1)  (ce)
   Genes: P0CU02 or P0CU03 or P78854 or Q9UTH5 or Q9Y7N6 or O13857
   Evidence: PMID 22345606

215. PI phospholipase B (1-18:0, 2-18:1), cell envelope (r_3076), EC 3.1.1.5
   1-phosphatidyl-1D-myo-inositol (1-18:0, 2-18:1) + H2O => H+ + oleate + 1-acylglycerophosphoinositol (18:0)  (ce)
   Genes: P0CU02 or P0CU03 or P78854 or Q9UTH5 or Q9Y7N6 or O13857
   Evidence: PMID 22345606

216. PI phospholipase B (1-18:1, 2-18:1), cell envelope (r_3077), EC 3.1.1.5
   1-phosphatidyl-1D-myo-inositol (1-18:1, 2-18:1) + H2O => H+ + oleate + 1-acylglycerophosphoinositol (18:1)  (ce)
   Genes: P0CU02 or P0CU03 or P78854 or Q9UTH5 or Q9Y7N6 or O13857
   Evidence: PMID 22345606

217. PC phospholipase D (1-16:0, 2-16:1), cell envelope (r_3104), EC 3.1.4.4
   H+ + phosphatidylcholine (1-16:0, 2-16:1) + H2O => choline + phosphatidate (1-16:0, 2-16:1)  (ce)
   Genes: Q09706
   Evidence: PMID 22345606
   Note: model.S(600,1778) curated (PR #222)

218. PC phospholipase D (1-16:1, 2-16:1), cell envelope (r_3105), EC 3.1.4.4
   H+ + H2O + phosphatidylcholine (1-16:1, 2-16:1) => choline + phosphatidate (1-16:1, 2-16:1)  (ce)
   Genes: Q09706
   Evidence: PMID 22345606
   Note: model.S(600,1779) curated (PR #222)

219. PC phospholipase D (1-18:0, 2-16:1), cell envelope (r_3106), EC 3.1.4.4
   H+ + H2O + phosphatidylcholine (1-18:0, 2-16:1) => choline + phosphatidate (1-18:0, 2-16:1)  (ce)
   Genes: Q09706
   Evidence: PMID 22345606
   Note: model.S(600,1780) curated (PR #222)

220. PC phospholipase D (1-18:1, 2-16:1), cell envelope (r_3107), EC 3.1.4.4
   H+ + H2O + phosphatidylcholine (1-18:1, 2-16:1) => choline + phosphatidate (1-18:1, 2-16:1)  (ce)
   Genes: Q09706
   Evidence: PMID 22345606
   Note: model.S(600,1781) curated (PR #222)

221. PC phospholipase D (1-16:0, 2-18:1), cell envelope (r_3108), EC 3.1.4.4
   H+ + H2O + phosphatidylcholine (1-16:0, 2-18:1) => choline + phosphatidate (1-16:0, 2-18:1)  (ce)
   Genes: Q09706
   Evidence: PMID 22345606
   Note: model.S(600,1782) curated (PR #222)

222. PC phospholipase D (1-16:1, 2-18:1), cell envelope (r_3109), EC 3.1.4.4
   H+ + H2O + phosphatidylcholine (1-16:1, 2-18:1) => choline + phosphatidate (1-16:1, 2-18:1)  (ce)
   Genes: Q09706
   Evidence: PMID 22345606
   Note: model.S(600,1783) curated (PR #222)

223. PC phospholipase D (1-18:0, 2-18:1), cell envelope (r_3110), EC 3.1.4.4
   H+ + H2O + phosphatidylcholine (1-18:0, 2-18:1) => choline + phosphatidate (1-18:0, 2-18:1)  (ce)
   Genes: Q09706
   Evidence: PMID 22345606
   Note: model.S(600,1784) curated (PR #222)

224. PC phospholipase D (1-18:1, 2-18:1), cell envelope (r_3111), EC 3.1.4.4
   H+ + H2O + phosphatidylcholine (1-18:1, 2-18:1) => choline + phosphatidate (1-18:1, 2-18:1)  (ce)
   Genes: Q09706
   Evidence: PMID 22345606
   Note: model.S(600,1785) curated (PR #222)

225. CTP:phosphatidate cytidyltransferase (r_4251), EC 2.7.7.41
   CTP + H+ + phosphatidate <=> diphosphate + CDP-diacylglycerol  (mitochondrion)
   Genes: O74339
   KEGG R01799; MetaNetX MNXR107177
   Note: added after new annotation (PR #142) | model.S(606,3616) curated (PR #222)

226. glycerol-3-phosphate dehydrogenase (fad) (r_0490), EC 1.1.5.3
   FAD + glycerol 3-phosphate + H+ => dihydroxyacetone phosphate + FADH2  (mitochondrion)
   Genes: O14400
   KEGG R00848; MetaNetX MNXR99875
   Note: model.S(606,384) curated (PR #222)

227. glycerol-3-phosphate dehydrogenase (NAD) (r_0492), EC 1.1.1.8
   dihydroxyacetone phosphate + H+ + NADH => glycerol 3-phosphate + NAD  (mitochondrion)
   Genes: Q09845 or P21696
   KEGG R00842; MetaNetX MNXR99876